Photobacterium_sp_A22_bc66_testmultiplegenomes (TheMEMOLab/SalmonMicrobialGenomeAtlas_SMGA): Folate metabolism
Organism: an organism or community that the file does not name
22 reactions and 23 genes.

reaction | equation | compartment | EC | gene rule | PMID
4-amino-4-deoxychorismate synthase | chorismate + L-glutamine -> 4-amino-4-deoxychorismate + L-glutamate | cytosol | 2.6.1.85 | Photobacterium_sp._A22_bc66__testmultiplegenomes.RAST.CDS.629 or Photobacterium_sp._A22_bc66__testmultiplegenomes.RAST.CDS.1554 | -
4-aminobenzoate synthase | 4-amino-4-deoxychorismate -> 4-Aminobenzoate + H+ + Pyruvate | cytosol | 4.1.3.38 | Photobacterium_sp._A22_bc66__testmultiplegenomes.RAST.CDS.2827 | -
dihydropteroate synthase | 2-Amino-4-hydroxy-6-hydroxymethyl-7,8-dihydropteridine + 4-Aminobenzoate -> Dihydropteroate + H2O | cytosol | - | Photobacterium_sp._A22_bc66__testmultiplegenomes.RAST.CDS.3384 or (Photobacterium_sp._A22_bc66__testmultiplegenomes.RAST.CDS.4 or Photobacterium_sp._A22_bc66__testmultiplegenomes.RAST.CDS.831) | -
dihydrofolate synthase | ATP + Dihydropteroate + L-glutamate -> ADP + 7,8-Dihydrofolate + H+ + phosphate | cytosol | 6.3.2.12, 6.3.2.17 | Photobacterium_sp._A22_bc66__testmultiplegenomes.RAST.CDS.1307 and Photobacterium_sp._A22_bc66__testmultiplegenomes.RAST.CDS.1307 | -
dihydrofolate reductase | 7,8-Dihydrofolate + NADP+ <-> Folate + NADPH | cytosol | - | Photobacterium_sp._A22_bc66__testmultiplegenomes.RAST.CDS.43 | -
Dihydrofolate Reductase | 7,8-Dihydrofolate + H+ + NADPH <-> NADP+ + 5,6,7,8-Tetrahydrofolate | cytosol | 1.5.1.3 | Photobacterium_sp._A22_bc66__testmultiplegenomes.RAST.CDS.43 | -
Formate-Tetrahydrofolate Ligase | ATP + Formate + 5,6,7,8-Tetrahydrofolate -> 10-Formyltetrahydrofolate + ADP + phosphate | cytosol | - | Photobacterium_sp._A22_bc66__testmultiplegenomes.RAST.CDS.1155 | -
Folylpolyglutamate Synthetase (10Fthf) | 10-Formyltetrahydrofolate + ATP + 4 L-glutamate -> 10-formyltetrahydrofolate-[Glu](5) + ADP + 3 H2O + H+ + phosphate | cytosol | - | Photobacterium_sp._A22_bc66__testmultiplegenomes.RAST.CDS.1307 and Photobacterium_sp._A22_bc66__testmultiplegenomes.RAST.CDS.1307 | -
formyltetrahydrofolate deformylase | 10-Formyltetrahydrofolate + H2O -> Formate + H+ + 5,6,7,8-Tetrahydrofolate | cytosol | 3.5.1.10 | Photobacterium_sp._A22_bc66__testmultiplegenomes.RAST.CDS.4315 or Photobacterium_sp._A22_bc66__testmultiplegenomes.RAST.CDS.2964 | -
rxn03005 | N2-Formyl-N1-(5-phospho-D-ribosyl)glycinamide + 2 H+ + 5,6,7,8-Tetrahydrofolate <-> N1-(5-Phospho-D-ribosyl)glycinamide + H2O + 5,10-Methenyltetrahydrofolate | cytosol | - | Photobacterium_sp._A22_bc66__testmultiplegenomes.RAST.CDS.1053 | -
aminomethyltransferase | 5-formyltetrahydrofolate(2-) + H+ <-> H2O + 5,10-Methenyltetrahydrofolate | cytosol | - | Photobacterium_sp._A22_bc66__testmultiplegenomes.RAST.CDS.3224 or Photobacterium_sp._A22_bc66__testmultiplegenomes.RAST.CDS.4020 | -
Methenyltetrahydrofolate Cyclohydrolase | H2O + 5,10-Methenyltetrahydrofolate <-> 10-Formyltetrahydrofolate + H+ | cytosol | 1.5.1.15, 3.5.4.9 | Photobacterium_sp._A22_bc66__testmultiplegenomes.RAST.CDS.1318 | -
Methylenetetrahydrofolate Dehydrogenase (NADP) | 5,10-Methylenetetrahydrofolate + NADP+ <-> 5,10-Methenyltetrahydrofolate + NADPH | cytosol | 1.5.1.5 | Photobacterium_sp._A22_bc66__testmultiplegenomes.RAST.CDS.1318 | -
dihydropteroate synthase | 2-Amino-4-hydroxy-6-hydroxymethyl-7,8-dihydropteridine diphosphate + 4-Aminobenzoate -> Dihydropteroate + Diphosphate | cytosol | 2.5.1.15 | Photobacterium_sp._A22_bc66__testmultiplegenomes.RAST.CDS.3384 or (Photobacterium_sp._A22_bc66__testmultiplegenomes.RAST.CDS.831 or Photobacterium_sp._A22_bc66__testmultiplegenomes.RAST.CDS.4) | -
dihydroneopterin aldolase | Dihydroneopterin -> 2-Amino-4-hydroxy-6-hydroxymethyl-7,8-dihydropteridine + glycolaldehyde | cytosol | - | Photobacterium_sp._A22_bc66__testmultiplegenomes.RAST.CDS.5 | -
2-amino-4-hydroxy-6-hydroxymethyldihydropteridine diphosphokinase | 2-Amino-4-hydroxy-6-hydroxymethyl-7,8-dihydropteridine + ATP -> 2-Amino-4-hydroxy-6-hydroxymethyl-7,8-dihydropteridine diphosphate + AMP + H+ | cytosol | - | Photobacterium_sp._A22_bc66__testmultiplegenomes.RAST.CDS.4 or Photobacterium_sp._A22_bc66__testmultiplegenomes.RAST.CDS.831 | -
5-Formethyltetrahydrofolate Cyclo-Ligase | 5-formyltetrahydrofolate(2-) + ATP -> ADP + 5,10-Methenyltetrahydrofolate + phosphate | cytosol | 6.3.3.2 | Photobacterium_sp._A22_bc66__testmultiplegenomes.RAST.CDS.881 | -
methylenetetrahydrofolate reductase NADPH2 | 5-Methyltetrahydrofolate + NADP+ <-> 2 H+ + 5,10-Methylenetetrahydrofolate + NADPH | cytosol | - | Photobacterium_sp._A22_bc66__testmultiplegenomes.RAST.CDS.598 | -
GTP 7, 8-8, 9-Dihydrolase | GTP + H2O -> Formamidopyrimidine nucleoside triphosphate | cytosol | 3.5.4.16 | Photobacterium_sp._A22_bc66__testmultiplegenomes.RAST.CDS.2417 or Photobacterium_sp._A22_bc66__testmultiplegenomes.RAST.CDS.2416 | -
Formamidopyrimidine Nucleoside Triphosphate 7, 8-8, 9-Dihydrolase | Formamidopyrimidine nucleoside triphosphate + H2O -> 2,5-Diaminopyrimidine nucleoside triphosphate + Formate + H+ | cytosol | 3.5.4.16 | Photobacterium_sp._A22_bc66__testmultiplegenomes.RAST.CDS.2417 or Photobacterium_sp._A22_bc66__testmultiplegenomes.RAST.CDS.2416 | -
GTP 7, 8-8, 9-Dihydrolase | 2,5-Diaminopyrimidine nucleoside triphosphate -> 2,5-Diamino-6-(5-triphosphoryl-3,4-trihydroxy-2-oxopentyl)- amino-4-oxopyrimidine | cytosol | 3.5.4.16 | (Photobacterium_sp._A22_bc66__testmultiplegenomes.RAST.CDS.2416 or Photobacterium_sp._A22_bc66__testmultiplegenomes.RAST.CDS.2417) or Photobacterium_sp._A22_bc66__testmultiplegenomes.RAST.CDS.4327 | -
2-Amino-4-Hydroxy-6- (Erythro-1, 2, 3-Trihydroxypropyl) Dihydropteridine Triphosphate 7, 8-8, 9-Dihydrolase | 7,8-dihydroneopterin 3-triphosphate(4-) + H2O -> 2,5-Diamino-6-(5-triphosphoryl-3,4-trihydroxy-2-oxopentyl)- amino-4-oxopyrimidine | cytosol | 3.5.4.16 | (Photobacterium_sp._A22_bc66__testmultiplegenomes.RAST.CDS.2989 or Photobacterium_sp._A22_bc66__testmultiplegenomes.RAST.CDS.2988) or (Photobacterium_sp._A22_bc66__testmultiplegenomes.RAST.CDS.2416 or Photobacterium_sp._A22_bc66__testmultiplegenomes.RAST.CDS.2417) | -

Genes: Photobacterium_sp._A22_bc66__testmultiplegenomes.RAST.CDS.2827, Photobacterium_sp._A22_bc66__testmultiplegenomes.RAST.CDS.629, Photobacterium_sp._A22_bc66__testmultiplegenomes.RAST.CDS.1554, Photobacterium_sp._A22_bc66__testmultiplegenomes.RAST.CDS.43, Photobacterium_sp._A22_bc66__testmultiplegenomes.RAST.CDS.1307, Photobacterium_sp._A22_bc66__testmultiplegenomes.RAST.CDS.5, Photobacterium_sp._A22_bc66__testmultiplegenomes.RAST.CDS.3384, Photobacterium_sp._A22_bc66__testmultiplegenomes.RAST.CDS.4, Photobacterium_sp._A22_bc66__testmultiplegenomes.RAST.CDS.831, Photobacterium_sp._A22_bc66__testmultiplegenomes.RAST.CDS.3224, Photobacterium_sp._A22_bc66__testmultiplegenomes.RAST.CDS.4020, Photobacterium_sp._A22_bc66__testmultiplegenomes.RAST.CDS.881, Photobacterium_sp._A22_bc66__testmultiplegenomes.RAST.CDS.4315, Photobacterium_sp._A22_bc66__testmultiplegenomes.RAST.CDS.2964, Photobacterium_sp._A22_bc66__testmultiplegenomes.RAST.CDS.1155, Photobacterium_sp._A22_bc66__testmultiplegenomes.RAST.CDS.598, Photobacterium_sp._A22_bc66__testmultiplegenomes.RAST.CDS.1318, Photobacterium_sp._A22_bc66__testmultiplegenomes.RAST.CDS.1053, Photobacterium_sp._A22_bc66__testmultiplegenomes.RAST.CDS.2417, Photobacterium_sp._A22_bc66__testmultiplegenomes.RAST.CDS.2416, Photobacterium_sp._A22_bc66__testmultiplegenomes.RAST.CDS.2989, Photobacterium_sp._A22_bc66__testmultiplegenomes.RAST.CDS.2988, Photobacterium_sp._A22_bc66__testmultiplegenomes.RAST.CDS.4327